One subsystem of EcuniculiEC2 (maureencarey/paradigm), a genome-scale metabolic model of an organism or community that the file does not name: 4 reactions.
The model file names no subsystems; reactions are grouped by the subsystem or pathway that their identifiers have in BiGG, VMH, KEGG or MetaCyc, so a group may be only a fragment of its pathway.

1. Formate Dehydrogenase(Ferredoxin dependent)
   CO2 + Ferredoxin (reduced form 4:2) + H+ => Ferredoxin (oxidized form 4:2) + Formate  (cytosol)

2. 5,10-methylenetetrahydrofolate reductase (Ferredoxin) Electron bifurcating
   Ferredoxin (oxidized form 4:2) + H+ + 5,10-Methylenetetrahydrofolate + 2 NADH => 5-Methyltetrahydrofolate + Ferredoxin (reduced form 4:2) + 2 NAD+  (cytosol)

3. Methyltetrahydrofolate:corrinoid/iron-sulfur protein methyltransferase (MeTr)
   5-Methyltetrahydrofolate + Corrinoid Iron sulfur protein => Methylcorrinoid iron sulfur protein + 5,6,7,8-Tetrahydrofolate  (cytosol)

4. CODH/Acetyl-CoA synthase (Wood-Ljundahl)
   CO2 + CoA + Ferredoxin (reduced form 4:2) + H+ + Methylcorrinoid iron sulfur protein => Acetyl-CoA + Corrinoid Iron sulfur protein + Ferredoxin (oxidized form 4:2) + H2O  (cytosol)

Subsystem: Wood Ljungadhl Pathway